Pathway: Arginine and proline metabolism - Leptospirillum ferriphilum YSK
KEGG pathway lfp00330
Organism: Leptospirillum ferriphilum YSK (Prokaryotes > Bacteria > Nitrospirota > Leptospirillum)
Derived from the reference map by orthology, which does not show that the pathway is active here.
Class: Metabolism > Amino acid metabolism

## Proline biosynthesis, glutamate => proline (module M00015, complete in this genome)
1) L-Glutamate => L-Glutamyl 5-phosphate. ATP + L-Glutamate <=> ADP + L-Glutamyl 5-phosphate (R00239, EC 2.7.2.11). Catalysed by glutamate 5-kinase: Y981_00725.
2) L-Glutamyl 5-phosphate => L-Glutamate 5-semialdehyde. L-Glutamate 5-semialdehyde + Orthophosphate + NADP+ <=> L-Glutamyl 5-phosphate + NADPH + H+ (R03313, EC 1.2.1.41). Catalysed by glutamate-5-semialdehyde dehydrogenase: proA (Y981_00730).
3) L-Glutamate 5-semialdehyde <=> (S)-1-Pyrroline-5-carboxylate. L-Glutamate 5-semialdehyde <=> (S)-1-Pyrroline-5-carboxylate + H2O (R03314). Non-enzymatic.
4) (S)-1-Pyrroline-5-carboxylate <=> L-Proline. L-Proline + NADP+ <=> (S)-1-Pyrroline-5-carboxylate + NADPH + H+ (R01251, EC 1.5.1.2). Catalysed by pyrroline-5-carboxylate reductase: Y981_03730.

## Proline degradation, proline => glutamate (module M00970, complete in this genome)
1) L-Proline => (S)-1-Pyrroline-5-carboxylate. L-Proline + Quinone <=> (S)-1-Pyrroline-5-carboxylate + Hydroquinone (R01253, EC 1.5.5.2). Catalysed by proline dehydrogenase: Y981_04180; RHH-type transcriptional regulator, proline utilization regulon repressor / proline dehydrogenase / delta 1-pyrroline-5-carboxylate dehydrogenase: Y981_08755.
2) (S)-1-Pyrroline-5-carboxylate <=> L-Glutamate 5-semialdehyde. L-Glutamate 5-semialdehyde <=> (S)-1-Pyrroline-5-carboxylate + H2O (R03314). Non-enzymatic.
3) L-Glutamate 5-semialdehyde => L-Glutamate. L-Glutamate 5-semialdehyde + NADP+ + H2O <=> L-Glutamate + NADPH + H+ (R13148, EC 1.2.1.88). Catalysed by RHH-type transcriptional regulator, proline utilization regulon repressor / proline dehydrogenase / delta 1-pyrroline-5-carboxylate dehydrogenase: Y981_08755.

## Polyamine biosynthesis, arginine => agmatine => putrescine => spermidine (module M00133, partly present)
1) L-Arginine => Agmatine. L-Arginine <=> Agmatine + CO2 (R00566, EC 4.1.1.19). Catalysed by arginine decarboxylase: Y981_05100.
2) Agmatine => Putrescine. Reaction R01157. No gene is listed for this step.
3) New starting compound: S-Adenosyl-L-methionine => S-Adenosylmethioninamine. S-Adenosyl-L-methionine + H+ <=> S-Adenosylmethioninamine + CO2 (R00178, EC 4.1.1.50). Catalysed by S-adenosylmethionine decarboxylase: Y981_05110.
4) S-Adenosylmethioninamine + Putrescine => Spermidine. S-Adenosylmethioninamine + Putrescine <=> 5'-Methylthioadenosine + Spermidine (R01920, EC 2.5.1.16). Catalysed by spermidine synthase: Y981_05105.

## Further reactions
* (S)-1-Pyrroline-5-carboxylate <=> L-Proline. L-Proline + NAD+ <=> (S)-1-Pyrroline-5-carboxylate + NADH + H+ (R01248, EC 1.5.1.2). Catalysed by pyrroline-5-carboxylate reductase: Y981_03730.
* Creatinine <=> Creatine. Creatinine + H2O <=> Creatine (R01884, EC 3.5.2.10). Catalysed by creatinine amidohydrolase: Y981_11080.
* L-Glutamate 5-semialdehyde => L-Glutamate. L-Glutamate 5-semialdehyde + NAD+ + H2O <=> L-Glutamate + NADH + H+ (R00245, EC 1.2.1.88). Catalysed by RHH-type transcriptional regulator, proline utilization regulon repressor / proline dehydrogenase / delta 1-pyrroline-5-carboxylate dehydrogenase: Y981_08755.
* (S)-1-Pyrroline-5-carboxylate => L-Glutamate. (S)-1-Pyrroline-5-carboxylate + NAD+ + 2 H2O <=> L-Glutamate + NADH + H+ (R00707, EC 1.2.1.88). Catalysed by RHH-type transcriptional regulator, proline utilization regulon repressor / proline dehydrogenase / delta 1-pyrroline-5-carboxylate dehydrogenase: Y981_08755.
* L-1-Pyrroline-3-hydroxy-5-carboxylate => Hydroxyproline. Hydroxyproline + NAD+ <=> L-1-Pyrroline-3-hydroxy-5-carboxylate + NADH + H+ (R03291, EC 1.5.1.2). Catalysed by pyrroline-5-carboxylate reductase: Y981_03730.
* L-1-Pyrroline-3-hydroxy-5-carboxylate => Hydroxyproline. Hydroxyproline + NADP+ <=> L-1-Pyrroline-3-hydroxy-5-carboxylate + NADPH + H+ (R03293, EC 1.5.1.2). Catalysed by pyrroline-5-carboxylate reductase: Y981_03730.
* L-4-Hydroxyglutamate semialdehyde => L-erythro-4-Hydroxyglutamate. L-erythro-4-Hydroxyglutamate + NADH + H+ <=> L-4-Hydroxyglutamate semialdehyde + NAD+ + H2O (R05051, EC 1.2.1.88). Catalysed by RHH-type transcriptional regulator, proline utilization regulon repressor / proline dehydrogenase / delta 1-pyrroline-5-carboxylate dehydrogenase: Y981_08755.
* L-erythro-4-Hydroxyglutamate => (4R)-4-Hydroxy-2-oxoglutarate. L-erythro-4-Hydroxyglutamate + 2-Oxoglutarate <=> (4R)-4-Hydroxy-2-oxoglutarate + L-Glutamate (R05052, EC 2.6.1.1). Catalysed by aspartate aminotransferase: Y981_06145.
* L-1-Pyrroline-3-hydroxy-5-carboxylate => L-erythro-4-Hydroxyglutamate. L-1-Pyrroline-3-hydroxy-5-carboxylate + NAD+ + 2 H2O <=> L-erythro-4-Hydroxyglutamate + NADH + H+ (R04444, EC 1.2.1.88). Catalysed by RHH-type transcriptional regulator, proline utilization regulon repressor / proline dehydrogenase / delta 1-pyrroline-5-carboxylate dehydrogenase: Y981_08755.
* L-1-Pyrroline-3-hydroxy-5-carboxylate => L-erythro-4-Hydroxyglutamate. L-1-Pyrroline-3-hydroxy-5-carboxylate + NADP+ + 2 H2O <=> L-erythro-4-Hydroxyglutamate + NADPH + H+ (R04445, EC 1.2.1.88). Catalysed by RHH-type transcriptional regulator, proline utilization regulon repressor / proline dehydrogenase / delta 1-pyrroline-5-carboxylate dehydrogenase: Y981_08755.

## Modules complete in this genome
* Proline biosynthesis, glutamate => proline (M00015)
* Proline degradation, proline => glutamate (M00970)
